Transport in an organism or community that the file does not name (part 1 of 2)
Subsystem of SRR9222124.asm1 (Gibbons-Lab/2021_microbiome_course_data), a genome-scale metabolic model of an organism or community that the file does not name. It holds 182 reactions and 162 genes.
The model file names no subsystems; reactions are grouped by the subsystem or pathway that their identifiers have in BiGG, VMH, KEGG or MetaCyc, so a group may be only a fragment of its pathway.

1. 2  hydroxymethyl phenol transport inout via proton symport (2HXMPt6)
   2 Hydroxymethyl phenol [extracellular space] + H+ [extracellular space] <=> 2 Hydroxymethyl phenol [cytosol] + H+ [cytosol]

2. 2-Oxobutanoate transport (transport mechanism unknown - evidence from biolog data) (2OBUT_Et)
   2-Oxobutanoate [extracellular space] <=> 2-Oxobutanoate [cytosol]

3. 2 Phosphoglycolate transport inout via proton symport (2PGLYCt6)
   2-Phosphoglycolate [extracellular space] + H+ [extracellular space] <=> 2-Phosphoglycolate [cytosol] + H+ [cytosol]

4. 3  CMP transport in via proton symport (3CMPt6)
   3 CMP [extracellular space] + H+ [extracellular space] => 3 CMP [cytosol] + H+ [cytosol]

5. 3 methylbutanoic acid transport H symport (3MBAt6)
   3 methylbutanoic acid [cytosol] + H+ [cytosol] <=> 3 methylbutanoic acid [extracellular space] + H+ [extracellular space]

6. 3  UMP transport in via proton symport (3UMPt6)
   3 UMP [extracellular space] + H+ [extracellular space] => 3 UMP [cytosol] + H+ [cytosol]

7. MNXR68734 (4HBAt)
   4-Hydroxy-benzyl alcohol [extracellular space] <=> 4-Hydroxy-benzyl alcohol [cytosol]

8. Trans-4-Hydroxy-L-proline transport (transport mechanism unknown - evidence from biolog data) (4HPRO_LT_Et)
   Trans 4 Hydroxy L proline [extracellular space] <=> Trans 4 Hydroxy L proline [cytosol]

9. Acetoacetate transport (transport mechanism unknown - evidence from biolog data) (ACAC_Et)
   Acetoacetate [extracellular space] <=> Acetoacetate [cytosol]

10. N-Acetyl-D-glucosamine transport via PEP:Pyr PTS (ACGApts)
   N-Acetyl-D-glucosamine [extracellular space] + Phosphoenolpyruvate [cytosol] => N-Acetyl-D-glucosamine 6-phosphate [cytosol] + Pyruvate [cytosol]
   Genes: k79_66_104 or (k79_73_22 and k79_73_23) or (k79_73_22 and k79_73_23 and k79_89_199) or (k79_73_20 and k79_73_22 and k79_73_23 and k79_89_199)

11. Galactose transport via PTS (GALpts)
   D-Galactose [extracellular space] + Phosphoenolpyruvate [cytosol] <=> D-Galactose 6-phosphate [cytosol] + Pyruvate [cytosol]
   Genes: k79_109_2 and k79_73_22 and k79_73_23

12. Lactose transport via PEP:Pyr PTS (LACpts)
   Lactose [extracellular space] + Phosphoenolpyruvate [cytosol] <=> Lactose-6-phosphate [cytosol] + Pyruvate [cytosol]
   Genes: k79_109_2

13. Adenosine transport in via proton symport (ADNt2)
   Adenosine [extracellular space] + H+ [extracellular space] => Adenosine [cytosol] + H+ [cytosol]
   Genes: k79_89_162

14. L-alanine transport via ABC system (ALAabc)
   L-Alanine [extracellular space] + ATP [cytosol] + H2O [cytosol] => ADP [cytosol] + L-Alanine [cytosol] + H+ [cytosol] + Phosphate [cytosol]
   Genes: k79_43_6 or k79_71_9 or k79_89_139 or k79_94_10 or (k79_118_33 and k79_88_26)

15. Arbutin transport via PEPPyr PTS (ARBTpts)
   Arbutin [extracellular space] + Phosphoenolpyruvate [cytosol] => Arbutin 6-phosphate [cytosol] + Pyruvate [cytosol]
   Genes: (k79_73_21 and k79_73_23) or (k79_73_22 and k79_73_23) or (k79_66_104 and k79_73_22 and k79_73_23)

16. L-arabinose transport via ABC system (ARBabc), EC 3.6.3.17
   L-Arabinose [extracellular space] + ATP [cytosol] + H2O [cytosol] => ADP [cytosol] + L-Arabinose [cytosol] + H+ [cytosol] + Phosphate [cytosol]
   Genes: k79_112_26 and k79_97_40

17. L-arabinose transport via proton symport (ARBt2r)
   L-Arabinose [extracellular space] + H+ [extracellular space] => L-Arabinose [cytosol] + H+ [cytosol]
   Genes: k79_112_30 or k79_115_44

18. L-ascorbate transport via PEP:Pyr PTS (ASCBpts)
   L-Ascorbate [extracellular space] + Phosphoenolpyruvate [cytosol] => L-ascorbate-6-phosphate [cytosol] + Pyruvate [cytosol]
   Genes: k79_12_28 and k79_73_22 and k79_73_23

19. L-aspartate transport via ABC system (ASPabc), EC 3.6.3.21
   L-Aspartate [extracellular space] + ATP [cytosol] + H2O [cytosol] => ADP [cytosol] + L-Aspartate [cytosol] + H+ [cytosol] + Phosphate [cytosol]
   Genes: k79_43_6 or k79_71_9 or k79_89_139 or k79_94_10 or (k79_43_5 and k79_43_6) or (k79_122_47 and k79_68_31 and k79_94_11)

20. L aspartate reversible transport via proton symport (ASPt2r)
   L-Aspartate [extracellular space] + H+ [extracellular space] => L-Aspartate [cytosol] + H+ [cytosol]
   Genes: k79_107_23 or k79_55_57

21. Biotin ABC transporter (BTNt)
   ATP [cytosol] + Biotin [extracellular space] + H2O [cytosol] => ADP [cytosol] + Biotin [cytosol] + H+ [cytosol] + Phosphate [cytosol]
   Genes: k79_20_56 and k79_33_4 and k79_33_5 and k79_33_6

22. Calcium efflux  via ABC system (CA2abc1), EC 3.6.3.8
   ATP [cytosol] + Calcium [cytosol] + H2O [cytosol] => ADP [cytosol] + Calcium [extracellular space] + H+ [cytosol] + Phosphate [cytosol]
   Genes: k79_44_9 or k79_97_37

23. Calcium transport inout via proton antiporter (CAt4)
   Calcium [cytosol] + H+ [extracellular space] => Calcium [extracellular space] + H+ [cytosol]
   Genes: k79_107_9

24. Cadmium transport out via ABC system (CD2abc1), EC 3.6.3.3, 3.6.3.46
   ATP [cytosol] + Cadmium [cytosol] + H2O [cytosol] => ADP [cytosol] + Cadmium [extracellular space] + H+ [cytosol] + Phosphate [cytosol]
   Genes: k79_96_19 or k79_96_3

25. Cellobiose transport via ATP transporter (CELLBabc)
   ATP [cytosol] + Cellobiose [extracellular space] + H2O [cytosol] => ADP [cytosol] + Cellobiose [cytosol] + H+ [cytosol] + Phosphate [cytosol]
   Genes: k79_44_45

26. Choline sulfate transport in via ABC system (CHOLSabc_1)
   ATP [cytosol] + Choline sulfate [extracellular space] + H2O [cytosol] => ADP [cytosol] + Choline sulfate [cytosol] + H+ [cytosol] + Phosphate [cytosol]
   Genes: k79_115_41 or k79_57_26

27. COAt
   CoA [extracellular space] <=> CoA [cytosol]

28. L-carnitine transport via ABC system (CRNabc)
   ATP [cytosol] + L-Carnitine [extracellular space] + H2O [cytosol] => ADP [cytosol] + L-Carnitine [cytosol] + H+ [cytosol] + Phosphate [cytosol]
   Genes: k79_115_41 or k79_57_26

29. L-cysteine transport via ABC system (CYSabc), EC 3.6.3.21
   ATP [cytosol] + L-Cysteine [extracellular space] + H2O [cytosol] => ADP [cytosol] + L-Cysteine [cytosol] + H+ [cytosol] + Phosphate [cytosol]
   Genes: k79_43_6 or k79_71_9 or k79_89_139 or k79_94_10 or (k79_71_9 and k79_94_10)

30. Cytidine transport in via proton symport (CYTDt2)
   Cytidine [extracellular space] + H+ [extracellular space] => Cytidine [cytosol] + H+ [cytosol]
   Genes: k79_89_162

31. Major Facilitator(MFS) TCDB:2.A.1.14.6 (Clt)
   Chloride [extracellular space] <=> Chloride [cytosol]
   Genes: k79_31_14

32. D-alanine transport via proton symport (DALAt2r)
   D-Alanine [extracellular space] + H+ [extracellular space] => D-Alanine [cytosol] + H+ [cytosol]
   Genes: k79_55_52 or k79_69_6

33. Dodecanoate transport via proton symport (DDCAt2pp)
   Dodecanoate (n-C12:0) [periplasm] + H+ [periplasm] => Dodecanoate (n-C12:0) [cytosol] + H+ [cytosol]

34. Dextrin transport in via proton symport (DEXTRINt2)
   Dextrin [extracellular space] + H+ [extracellular space] => Dextrin [cytosol] + H+ [cytosol]

35. Diacetyl diffusion (DIACTt)
   Diacetyl [cytosol] <=> Diacetyl [extracellular space]

36. Dipeptide transport via ABC system  ala asp (DIPEPabc1)
   Ala L asp L [extracellular space] + ATP [cytosol] + H2O [cytosol] => ADP [cytosol] + Ala L asp L [cytosol] + H+ [cytosol] + Phosphate [cytosol]
   Genes: k79_31_62 and k79_33_21 and k79_33_22 and k79_33_23

37. Dipeptide transport via ABC system  gly glu (DIPEPabc10)
   ATP [cytosol] + Gly glu L [extracellular space] + H2O [cytosol] => ADP [cytosol] + Gly glu L [cytosol] + H+ [cytosol] + Phosphate [cytosol]
   Genes: k79_31_62 and k79_33_21 and k79_33_22 and k79_33_23

38. Dipeptide transport via ABC system  met ala (DIPEPabc12)
   ATP [cytosol] + H2O [cytosol] + Met L ala L C8H16N2O3S [extracellular space] => ADP [cytosol] + H+ [cytosol] + Met L ala L C8H16N2O3S [cytosol] + Phosphate [cytosol]
   Genes: k79_31_62 and k79_33_21 and k79_33_22 and k79_33_23

39. Dipeptide transport via ABC system  gly asp (DIPEPabc13)
   ATP [cytosol] + Gly asp L [extracellular space] + H2O [cytosol] => ADP [cytosol] + Gly asp L [cytosol] + H+ [cytosol] + Phosphate [cytosol]
   Genes: k79_31_62 and k79_33_21 and k79_33_22 and k79_33_23

40. Dipeptide transport via ABC system  gly pro L (DIPEPabc14)
   ATP [cytosol] + Gly pro L C7H12N2O3 [extracellular space] + H2O [cytosol] => ADP [cytosol] + Gly pro L C7H12N2O3 [cytosol] + H+ [cytosol] + Phosphate [cytosol]
   Genes: k79_31_62 and k79_33_21 and k79_33_22 and k79_33_23

41. Dipeptide transport via ABC system  cgly (DIPEPabc15)
   ATP [cytosol] + Cys Gly [extracellular space] + H2O [cytosol] => ADP [cytosol] + Cys Gly [cytosol] + H+ [cytosol] + Phosphate [cytosol]
   Genes: k79_31_62 and k79_33_21 and k79_33_22 and k79_33_23

42. Dipeptide transport via ABC system  ala glu (DIPEPabc3)
   Ala L glu L [extracellular space] + ATP [cytosol] + H2O [cytosol] => ADP [cytosol] + Ala L glu L [cytosol] + H+ [cytosol] + Phosphate [cytosol]
   Genes: k79_31_62 and k79_33_21 and k79_33_22 and k79_33_23

43. Dipeptide transport via ABC system  gly asn (DIPEPabc8)
   ATP [cytosol] + Gly asn L [extracellular space] + H2O [cytosol] => ADP [cytosol] + Gly asn L [cytosol] + H+ [cytosol] + Phosphate [cytosol]
   Genes: k79_31_62 and k79_33_21 and k79_33_22 and k79_33_23

44. 5-Deoxy-D-ribose transport by diffusion (DRIBtex_1)
   5'-deoxyribose [cytosol] => 5'-deoxyribose [extracellular space]

45. D-serine transport via proton symport (DSERt2)
   H+ [extracellular space] + D-Serine [extracellular space] => H+ [cytosol] + D-Serine [cytosol]
   Genes: k79_55_52

46. 1-deoxy-d-xyluose transport (DXYLUDtex)
   1-deoxy-D-xylulose [extracellular space] <=> 1-deoxy-D-xylulose [periplasm]

47. Iron (II) transport via ABC system (FE2abc)
   ATP [cytosol] + Fe2+ [extracellular space] + H2O [cytosol] => ADP [cytosol] + Fe2+ [cytosol] + H+ [cytosol] + Phosphate [cytosol]
   Genes: k79_24_10 or k79_24_11 or k79_24_12 or k79_24_9 or k79_28_1 or k79_55_81 or (k79_28_1 and k79_28_2) or (k79_66_89 and k79_66_90) or (k79_66_88 and k79_66_90 and k79_66_91) or (k79_66_89 and k79_66_90 and k79_66_91)

48. Iron transport from ferric-dicitrate via ABC system (FE3DCITabc)
   ATP [cytosol] + Fe(III)dicitrate [extracellular space] + H2O [cytosol] => ADP [cytosol] + 2 Citrate [cytosol] + Iron (Fe3+) [cytosol] + H+ [cytosol] + Phosphate [cytosol]
   Genes: k79_66_88 and k79_66_90

49. Iron (III) transport via ABC system (FE3abc), EC 3.6.3.30
   ATP [cytosol] + Iron (Fe3+) [extracellular space] + H2O [cytosol] => ADP [cytosol] + Iron (Fe3+) [cytosol] + H+ [cytosol] + Phosphate [cytosol]
   Genes: k79_121_24 or k79_66_26 or k79_66_64 or k79_66_65 or (k79_66_26 and k79_66_65) or (k79_66_64 and k79_66_65) or (k79_66_90 and k79_66_91)

50. Iron  III  dicitrate transport via ABC system (FEDCabc)
   ATP [cytosol] + 2 Citrate [extracellular space] + Iron (Fe3+) [extracellular space] + H2O [cytosol] => ADP [cytosol] + 2 Citrate [cytosol] + Iron (Fe3+) [cytosol] + H+ [cytosol] + Phosphate [cytosol]
   Genes: k79_66_89 or (k79_66_64 and k79_66_65) or (k79_66_89 and k79_66_90)

51. Formate transport in via proton symport (FORt2)
   Formate [extracellular space] + H+ [extracellular space] => Formate [cytosol] + H+ [cytosol]
   Genes: k79_79_103

52. D-fructose transport via PEP:Pyr PTS (FRUpts)
   D-Fructose [extracellular space] + Phosphoenolpyruvate [cytosol] => D-Fructose 1-phosphate [cytosol] + Pyruvate [cytosol]
   Genes: k79_116_30 or k79_126_22 or k79_44_30 or (k79_126_21 and k79_126_23) or (k79_126_22 and k79_126_23) or (k79_12_28 and k79_12_29) or (k79_73_22 and k79_73_23) or (k79_116_30 and k79_73_22 and k79_73_23) or (k79_126_21 and k79_126_22 and k79_126_23) or (k79_126_22 and k79_73_22 and k79_73_23) or (k79_126_23 and k79_73_22 and k79_73_23) or (k79_126_21 and k79_126_22 and k79_126_23 and k79_73_22 and k79_73_23)

53. Fumarate reversible transport via symport (FUMt2r)
   Fumarate [extracellular space] + H+ [extracellular space] => Fumarate [cytosol] + H+ [cytosol]
   Genes: k79_55_57

54. Galactarate transport in via proton symport (GALCTRt2)
   D Galactarate [extracellular space] + H+ [extracellular space] => D Galactarate [cytosol] + H+ [cytosol]

55. D-Galactarate transport (transport mechanism unknown - evidence from biolog data) (GALCT_D_Et)
   D-Galactarate [extracellular space] <=> D-Galactarate [cytosol]

56. Galactomannan transport via ABC system (GALMAN4abc)
   ATP [cytosol] + Galactomannan(n=4 repeat units mannose, alpha-1,4 man) [extracellular space] + H2O [cytosol] => ADP [cytosol] + Galactomannan(n=4 repeat units mannose, alpha-1,4 man) [cytosol] + H+ [cytosol] + Phosphate [cytosol]
   Genes: k79_25_18 and k79_31_60 and k79_33_21 and k79_33_23 and k79_97_90

57. Galactomannan transport via ABC system (GALMAN6abc)
   ATP [cytosol] + Galactomannan(n=6 repeat units mannose, alpha-1,4 man) [extracellular space] + H2O [cytosol] => ADP [cytosol] + Galactomannan(n=6 repeat units mannose, alpha-1,4 man) [cytosol] + H+ [cytosol] + Phosphate [cytosol]
   Genes: k79_25_18 and k79_31_60 and k79_33_21 and k79_33_23 and k79_97_90

58. Galactitol transport via PEP:Pyr PTS (GALTpts)
   Galactitol [extracellular space] + Phosphoenolpyruvate [cytosol] => Galactitol 1-phosphate [cytosol] + Pyruvate [cytosol]
   Genes: k79_73_22 and k79_73_23

59. D-galacturonate transport via proton symport, reversible (GALURt2r)
   D-Galacturonate [extracellular space] + H+ [extracellular space] => D-Galacturonate [cytosol] + H+ [cytosol]
   Genes: k79_19_27

60. D-galactose transport via ABC system (GALabc), EC 3.6.3.17
   ATP [cytosol] + D-Galactose [extracellular space] + H2O [cytosol] => ADP [cytosol] + D-Galactose [cytosol] + H+ [cytosol] + Phosphate [cytosol]
   Genes: k79_4_2 and k79_4_3

61. D galactose transport in via proton symport (GALt2)
   D-Galactose [extracellular space] + H+ [extracellular space] => D-Galactose [cytosol] + H+ [cytosol]
   Genes: k79_112_30

62. D-glucosamine transport via PEP:Pyr PTS (GAMpts)
   D-Glucosamine [extracellular space] + Phosphoenolpyruvate [cytosol] => D-Glucosamine 6-phosphate [cytosol] + Pyruvate [cytosol]
   Genes: k79_112_16 or k79_66_104 or (k79_73_22 and k79_73_23) or (k79_73_20 and k79_73_22 and k79_73_23)

63. Glucomannan transport via ABC system (GLCMAN4abc)
   ATP [cytosol] + Glucomannan (n=4 repeat units, glc beta-1,4 man) [extracellular space] + H2O [cytosol] => ADP [cytosol] + Glucomannan (n=4 repeat units, glc beta-1,4 man) [cytosol] + H+ [cytosol] + Phosphate [cytosol]
   Genes: k79_25_18 and k79_31_60 and k79_33_21 and k79_33_23 and k79_97_90

64. Glucomannan transport via ABC system (GLCMAN6abc)
   ATP [cytosol] + Glucomannan (n=6 repeat units, glc beta-1,4 man) [extracellular space] + H2O [cytosol] => ADP [cytosol] + Glucomannan (n=6 repeat units, glc beta-1,4 man) [cytosol] + H+ [cytosol] + Phosphate [cytosol]
   Genes: k79_25_18 and k79_31_60 and k79_33_21 and k79_33_23 and k79_97_90

65. D-gluconate transport via proton symport, reversible (GLCNt2r)
   D-Gluconate [extracellular space] + H+ [extracellular space] => D-Gluconate [cytosol] + H+ [cytosol]
   Genes: k79_71_56

66. D-glucuronate transport via proton symport, reversible (GLCURt2r)
   D-Glucuronate [extracellular space] + H+ [extracellular space] => D-Glucuronate [cytosol] + H+ [cytosol]
   Genes: k79_19_27

67. D-glucose transport via ABC system (GLCabc), EC 3.6.3.17
   ATP [cytosol] + D-Glucose [extracellular space] + H2O [cytosol] => ADP [cytosol] + D-Glucose [cytosol] + H+ [cytosol] + Phosphate [cytosol]
   Genes: (k79_112_26 and k79_115_45) or (k79_112_27 and k79_43_3) or (k79_4_2 and k79_4_3) or (k79_112_25 and k79_112_26 and k79_112_27 and k79_43_3)

68. D-glucose transport via PEP:Pyr PTS (GLCpts)
   D-Glucose [extracellular space] + Phosphoenolpyruvate [cytosol] => D-Glucose 6-phosphate [cytosol] + Pyruvate [cytosol]
   Genes: k79_66_104 or k79_89_109 or (k79_73_20 and k79_73_21) or (k79_73_22 and k79_73_23) or (k79_126_22 and k79_73_22 and k79_73_23) or (k79_126_23 and k79_73_22 and k79_73_23) or (k79_73_20 and k79_73_22 and k79_73_23) or (k79_20_73 and k79_73_20 and k79_73_22 and k79_73_23)

69. L-glutamine transport via ABC system (GLNabc), EC 3.6.3.21
   ATP [cytosol] + L-Glutamine [extracellular space] + H2O [cytosol] => ADP [cytosol] + L-Glutamine [cytosol] + H+ [cytosol] + Phosphate [cytosol]
   Genes: k79_43_6 or k79_57_23 or k79_71_9 or k79_89_139 or k79_94_10 or (k79_43_6 and k79_71_9) or (k79_71_9 and k79_94_10) or (k79_43_5 and k79_71_10 and k79_71_9) or (k79_122_47 and k79_122_48 and k79_122_49 and k79_122_50)

70. Glucan transport via ATP transporter (GLUCAN2abc)
   ATP [cytosol] + Beta-1,3/1,4-glucan (Barley, n=6, Glc beta1->3,4 Glc) [extracellular space] + H2O [cytosol] => ADP [cytosol] + Beta-1,3/1,4-glucan (Barley, n=6, Glc beta1->3,4 Glc) [cytosol] + H+ [cytosol] + Phosphate [cytosol]

71. Glucan transport via ATP transporter (GLUCANabc)
   ATP [cytosol] + Beta-1,3/1,4-glucan (Barley, n=4, Glc beta1->3,4 Glc) [extracellular space] + H2O [cytosol] => ADP [cytosol] + Beta-1,3/1,4-glucan (Barley, n=4, Glc beta1->3,4 Glc) [cytosol] + H+ [cytosol] + Phosphate [cytosol]

72. L-glutamate transport via ABC system (GLUabc), EC 3.6.3.21
   ATP [cytosol] + L-Glutamate [extracellular space] + H2O [cytosol] => ADP [cytosol] + L-Glutamate [cytosol] + H+ [cytosol] + Phosphate [cytosol]
   Genes: k79_43_6 or k79_71_9 or k79_89_139 or k79_94_10 or (k79_43_5 and k79_43_6) or (k79_43_6 and k79_71_9) or (k79_122_47 and k79_68_31 and k79_94_11)

73. L glutamate transport via proton symport  reversible (GLUt2r)
   L-Glutamate [extracellular space] + H+ [extracellular space] => L-Glutamate [cytosol] + H+ [cytosol]
   Genes: k79_107_23 or k79_55_57

74. Na+/glutamate symport (GLUt4)
   L-Glutamate [extracellular space] + Sodium [extracellular space] => L-Glutamate [cytosol] + Sodium [cytosol]
   Genes: k79_107_23 or k79_55_57

75. Glycine betaine transport via ABC system (GLYBabc)
   ATP [cytosol] + Glycine betaine [extracellular space] + H2O [cytosol] => ADP [cytosol] + Glycine betaine [cytosol] + H+ [cytosol] + Phosphate [cytosol]
   Genes: k79_107_51 or k79_115_41 or k79_49_58 or k79_87_43 or (k79_49_58 and k79_70_4)

76. Sn-Glycerol 3-phosphate transport via ABC system (GLYC3Pabc), EC 3.6.3.20
   ATP [cytosol] + Glycerol 3-phosphate [extracellular space] + H2O [cytosol] => ADP [cytosol] + Glycerol 3-phosphate [cytosol] + H+ [cytosol] + Phosphate [cytosol]
   Genes: (k79_115_44 and k79_11_12 and k79_43_3) or (k79_11_12 and k79_11_13 and k79_97_41)

77. Glycine transport via ABC system (GLYabcpp)
   ATP [cytosol] + Glycine [periplasm] + H2O [cytosol] => ADP [cytosol] + Glycine [cytosol] + H+ [cytosol] + Phosphate [cytosol]
   Genes: k79_87_56 or (k79_43_6 and k79_94_11)

78. Glutathione transport (GTHRDt2_1)
   ATP [cytosol] + Reduced glutathione [extracellular space] + H2O [cytosol] => ADP [cytosol] + Reduced glutathione [cytosol] + H+ [cytosol] + Phosphate [cytosol]
   Genes: (k79_25_21 and k79_33_24) or (k79_43_6 and k79_71_9) or (k79_71_9 and k79_94_10) or (k79_25_21 and k79_25_22 and k79_44_45) or (k79_25_22 and k79_33_22 and k79_44_45) or (k79_25_20 and k79_25_21 and k79_25_22 and k79_44_45) or (k79_25_20 and k79_25_22 and k79_33_22 and k79_44_45) or (k79_25_21 and k79_25_22 and k79_33_23 and k79_44_45) or (k79_25_22 and k79_33_22 and k79_33_23 and k79_44_45)

79. H2s transport (diffusion) (H2St1)
   Hydrogen sulfide [cytosol] <=> Hydrogen sulfide [extracellular space]
   Genes: none (spontaneous)

80. Bicarbonate transport via ABC (HCO3abc)
   ATP [cytosol] + H2O [cytosol] + Bicarbonate [extracellular space] => ADP [cytosol] + H+ [cytosol] + Bicarbonate [cytosol] + Phosphate [cytosol]
   Genes: k79_115_41

81. Heme transport via ABC system (HEMEti), EC 3.6.3.41
   ATP [cytosol] + H2O [cytosol] + Protoheme [extracellular space] => ADP [cytosol] + H+ [cytosol] + Protoheme [cytosol] + Phosphate [cytosol]
   Genes: k79_66_26 or (k79_66_89 and k79_66_90)

82. Hexanesulfonate transport via ABC system (HEXSabc)
   ATP [cytosol] + H2O [cytosol] + Hexanesulfonate [extracellular space] => ADP [cytosol] + H+ [cytosol] + Hexanesulfonate [cytosol] + Phosphate [cytosol]
   Genes: k79_49_58

83. Mercury transport (HGt)
   Mercury charged 2 [extracellular space] <=> Mercury charged 2 [cytosol]
   Genes: k79_96_2

84. L-histidine transport via ABC system (HISabc), EC 3.6.3.21
   ATP [cytosol] + H2O [cytosol] + L-Histidine [extracellular space] => ADP [cytosol] + H+ [cytosol] + L-Histidine [cytosol] + Phosphate [cytosol]
   Genes: k79_43_6 or k79_71_9 or k79_89_139 or k79_94_10

85. Hydroxymethl pyrimidine phosphate ABC transport (HMPPtr)
   4-Amino-5-hydroxymethyl-2-methylpyrimidine [extracellular space] + ATP [cytosol] + H2O [cytosol] => 4-Amino-5-hydroxymethyl-2-methylpyrimidine [cytosol] + ADP [cytosol] + H+ [cytosol] + Phosphate [cytosol]
   Genes: k79_124_21 or (k79_124_20 and k79_124_21)

86. Hydroquinone transport inout via proton symport (HQNt6)
   H+ [extracellular space] + Hydroquinone [extracellular space] <=> H+ [cytosol] + Hydroquinone [cytosol]

87. Indoleacetaldehyde transport  extracellular (ID3ACALDt)
   Indole 3 acetaldehyde [cytosol] <=> Indole 3 acetaldehyde [extracellular space]

88. L-isoleucine transport via ABC system (ILEabc)
   ATP [cytosol] + H2O [cytosol] + L-Isoleucine [extracellular space] => ADP [cytosol] + H+ [cytosol] + L-Isoleucine [cytosol] + Phosphate [cytosol]
   Genes: k79_43_6 or k79_71_9 or k79_89_139 or k79_94_10 or (k79_118_33 and k79_88_26)

89. L isoleucine reversible transport via proton symport (ILEt2r)
   H+ [extracellular space] + L-Isoleucine [extracellular space] => H+ [cytosol] + L-Isoleucine [cytosol]
   Genes: k79_89_191

90. Myo-Inositol transport (transport mechanism unknown - evidence from biolog data) (INOST_Et)
   Myo-Inositol [extracellular space] <=> Myo-Inositol [cytosol]

91. Inositol transport in via ABC transport (INSTabc)
   ATP [cytosol] + H2O [cytosol] + Myo-Inositol [extracellular space] => ADP [cytosol] + H+ [cytosol] + Myo-Inositol [cytosol] + Phosphate [cytosol]
   Genes: k79_115_43 and k79_97_40

92. Inosine transport in via proton symport (INSt2)
   H+ [extracellular space] + Inosine [extracellular space] => H+ [cytosol] + Inosine [cytosol]
   Genes: k79_89_162

93. Lactose transport via ABC system (import) (LCTSabc)
   ATP [cytosol] + H2O [cytosol] + Lactose [extracellular space] => ADP [cytosol] + H+ [cytosol] + Lactose [cytosol] + Phosphate [cytosol]
   Genes: k79_97_91 or (k79_112_26 and k79_115_45) or (k79_30_3 and k79_30_4)

94. Cysteate transport via ABC system (LCYSTabc)
   L-Cysteate [extracellular space] + ATP [cytosol] + H2O [cytosol] => L-Cysteate [cytosol] + ADP [cytosol] + H+ [cytosol] + Phosphate [cytosol]
   Genes: k79_49_58

95. L-leucine transport via ABC system (LEUabc)
   ATP [cytosol] + H2O [cytosol] + L-Leucine [extracellular space] => ADP [cytosol] + H+ [cytosol] + L-Leucine [cytosol] + Phosphate [cytosol]
   Genes: k79_43_6 or k79_71_9 or k79_89_139 or k79_94_10 or (k79_118_33 and k79_88_26)